Selenocompound metabolism in Leptospira interrogans serovar Hardjo-prajitno
Subsystem of 38347.3 (emmamglass/PATHGENN), a genome-scale metabolic model of Leptospira interrogans serovar Hardjo-prajitno. It holds 7 reactions and 21 genes.
The model file names no subsystems; reactions are grouped by the subsystem or pathway that their identifiers have in BiGG, VMH, KEGG or MetaCyc, so a group may be only a fragment of its pathway.
Identifiers like azc:AZC_0928 are KEGG genes, often of other species, which seem to stand in for this genome's matching genes.

reaction | equation | compartment | EC | gene rule | PMID
rxn23129_c: ATP:selenate adenylyltransferase | Selenate + ATP <-> PPi + Adenylylselenate | cytosol | 2.7.7.4 | azc:AZC_0928 or gao:A2G06_08380 or lil:LA_4220 or mym:A176_004709 or aol:S58_11700 or lil:LA_4219 or mee:DA075_27050 or mtea:DK419_27425 or brq:CIT40_27720 or nmv:NITMOv2_0338 or trb:HB776_07385 or malg:MALG_02854 | -
rxn32752_c: Hydrogen selenide:NADP+ oxidoreductase | Selenite + 3 NADPH + 4 H+ <-> 3 H2O + 3 NADP + Selenide | cytosol | 1.8.1.-, 1.8.1.9 | mjl:Mjls_5689 or sali:L593_11230 or ssan:NX02_08950 or lil:LA_2494 or bgf:BC1003_5327 | -
rxn27531_c: Selenide,Water Dikinase | Selenide + H2O + ATP <-> Selenophosphate + Phosphate + AMP + H+ | cytosol | 2.7.9.3 | tni:TVNIR_2414 | -
rxn16213_c: methaneselenol:NADP+ oxidoreductase | Methylselenic acid + 2 NADPH + 3 H+ <-> Methaneselenol + 2 H2O + 2 NADP | cytosol | 1.8.1.9 | mjl:Mjls_5689 or sali:L593_11230 or ssan:NX02_08950 or lil:LA_2494 or bgf:BC1003_5327 | -
rxn03263_c: Selenomethionine methanethiol-lyase (deaminating) | Selenomethionine + H2O <-> Methaneselenol + NH3 + 2-Oxobutyrate | cytosol | 4.4.1.1, 4.4.1.11 | cbi:CLJ_B0032 | -
rxn16206_c: 5-methyltetrahydropteroyltri-L-glutamate:L-selenohomocysteine Se-methyltransferase | 5-Methyltetrahydropteroyltri-L-glutamate + Selenohomocysteine <-> Tetrahydropteroyltri-L-glutamate + Selenomethionine | cytosol | 2.1.1.13, 2.1.1.14 | lil:LB_108 | -
rxn31264_c: O-phosphorylhomoserine phosphate-lyase (adding selenocysteine) | O-Phosphorylhomoserine + Selenocysteine <-> Selenocystathionine + Phosphate | cytosol | 2.5.1.48 | lil:LA_0113 | -

Genes: tni:TVNIR_2414, azc:AZC_0928, gao:A2G06_08380, lil:LA_4220, mym:A176_004709, aol:S58_11700, lil:LA_4219, mee:DA075_27050, mtea:DK419_27425, brq:CIT40_27720, nmv:NITMOv2_0338, trb:HB776_07385, malg:MALG_02854, mjl:Mjls_5689, sali:L593_11230, ssan:NX02_08950, lil:LA_2494, bgf:BC1003_5327, cbi:CLJ_B0032, lil:LB_108, lil:LA_0113